bin_219 (David-Lee86/min-com-choc): inosine 5'-phosphate degradation
Organism: an organism or community that the file does not name
4 reactions and 8 genes.

1. IMP:NAD+ oxidoreductase
   IMP + H2O + NAD+ <-> XMP + NADH + H+  (cytosol)
   Genes: bin_219_contig34_31480_32973_+

2. Xanthosine 5'-phosphate phosphohydrolase
   XMP + H2O -> xanthosine + phosphate  (cytosol)

3. Xanthosine:orthophosphate ribosyltransferase
   xanthosine + phosphate <-> xanthine + α-D-ribose-1-phosphate  (cytosol)

4. xanthine:NAD+ oxidoreductase
   xanthine + NAD+ + H2O <-> urate + NADH + H+  (cytosol)
   Genes: (bin_219_contig24_7700_8149_-) or (bin_219_contig18_66268_67494_+) or (bin_219_contig37_31269_33776_+) or (bin_219_contig37_30049_31215_+) or (bin_219_contig18_65681_66187_+) or (bin_219_contig18_67743_67937_+) or (bin_219_contig7_52710_53285_-)

Genes: bin_219_contig34_31480_32973_+, bin_219_contig24_7700_8149_-, bin_219_contig18_66268_67494_+, bin_219_contig37_31269_33776_+, bin_219_contig37_30049_31215_+, bin_219_contig18_65681_66187_+, bin_219_contig18_67743_67937_+, bin_219_contig7_52710_53285_-